One subsystem of Generated by homology with MetaCyc database (JunGeng/Microbiota-D3), a genome-scale metabolic model of Enterococcus faecalis V583: 7 reactions and 8 genes.

reaction | equation | compartment | EC | gene rule | PMID
2,3-bisphosphoglycerate-dependent phosphoglycerate mutase | 2-phospho-D-glycerate <=> 3-phospho-D-glycerate | system | 5.4.2.11 | NP_813994.1 | -
phosphoglycerate kinase;3-phosphoglycerate kinase | ATP + 3-phospho-D-glycerate <=> ADP + 3-phospho-D-glyceroyl-phosphate | system | 2.7.2.3 | NP_815639.1 | -
glyceraldehyde-3-phosphate dehydrogenase;NAD-dependent glyceraldehyde-3-phosphate dehydrogenase;NAD+-dependent glyceraldehyde-3-phosphate dehydrogenase;glyceraldehyde 3-phosphate dehydrogenase | D-glyceraldehyde 3-phosphate + NAD+ + phosphate <=> 3-phospho-D-glyceroyl-phosphate + NADH + H+ | system | 1.2.1.12 | NP_815245.1 or NP_815640.1 | -
glucose-6-phosphate dehydrogenase;glucose-6-phosphate 1-dehydrogenase;NADP+-dependent glucose-6-phosphate dehydrogenase | D-glucose-6-phosphate + NADP+ => 6-phospho D-glucono-1,5-lactone + NADPH + H+ | system | 1.1.1.49 | NP_814740.1 | -
6-phosphogluconolactonase | 6-phospho D-glucono-1,5-lactone + H2O => D-gluconate 6-phosphate + H+ | system | 3.1.1.31 | NP_815600.1 | -
enolase;phosphoglycerate enolase;phosphopyruvate hydratase | 2-phospho-D-glycerate <=> phosphoenolpyruvate + H2O | system | 4.2.1.11 | NP_815637.1 | -
pyruvate kinase | ADP + phosphoenolpyruvate + H+ => ATP + pyruvate | system | 2.7.1.40 | NP_814779.1 | -

Subsystem: Entner-Doudoroff pathway I